Pathway: Vitamin B6 metabolism - Microbacterium sp. XT11
KEGG pathway mix00750
Organism: Microbacterium sp. XT11 (Prokaryotes > Bacteria > Actinomycetota > Microbacterium)
Derived from the reference map by orthology, which does not show that the pathway is active here.
Only part of this genome's gene assignments is listed here.
Class: Metabolism > Metabolism of cofactors and vitamins

[Reactions]
2-Oxo-3-hydroxy-4-phosphobutanoate <=> O-Phospho-4-hydroxy-L-threonine. O-Phospho-4-hydroxy-L-threonine + 2-Oxoglutarate <=> 2-Oxo-3-hydroxy-4-phosphobutanoate + L-Glutamate (R05085, EC 2.6.1.52). Catalysed by phosphoserine aminotransferase: AB663_003340.
D-Ribose 5-phosphate + D-Glyceraldehyde 3-phosphate + L-Glutamine => Pyridoxal phosphate. D-Ribose 5-phosphate + D-Glyceraldehyde 3-phosphate + L-Glutamine <=> Pyridoxal phosphate + L-Glutamate + 3 H2O + Orthophosphate (R10089, EC 4.3.3.6). Catalysed by pyridoxal 5'-phosphate synthase pdxS subunit: AB663_002573.
Pyridoxal => Pyridoxal phosphate. ATP + Pyridoxal <=> ADP + Pyridoxal phosphate (R00174, EC 2.7.1.35). Catalysed by pyridoxine kinase: AB663_002575.
3-Hydroxy-2-methylpyridine-5-carboxylate => 2-(Acetamidomethylene)succinate. 3-Hydroxy-2-methylpyridine-5-carboxylate + Oxygen + NADH + H+ <=> 2-(Acetamidomethylene)succinate + NAD+ (R03385, EC 1.14.13.242). Catalysed by 2-methyl-3-hydroxypyridine 5-carboxylic acid dioxygenase: AB663_000688.
2-(Acetamidomethylene)succinate => Succinate semialdehyde. 2-(Acetamidomethylene)succinate + 2 H2O <=> Acetate + Succinate semialdehyde + Ammonia + CO2 (R01649, EC 3.5.1.29). Catalysed by 2-(acetamidomethylene)succinate hydrolase: AB663_000684.
3-Hydroxy-2-methylpyridine-5-carboxylate => 2-(Acetamidomethylene)succinate. 3-Hydroxy-2-methylpyridine-5-carboxylate + Oxygen + NADPH + H+ <=> 2-(Acetamidomethylene)succinate + NADP+ (R03386, EC 1.14.13.242). Catalysed by 2-methyl-3-hydroxypyridine 5-carboxylic acid dioxygenase: AB663_000688.
Pyridoxine => Pyridoxine phosphate. ATP + Pyridoxine <=> ADP + Pyridoxine phosphate (R01909, EC 2.7.1.35). Catalysed by pyridoxine kinase: AB663_002575.
Pyridoxamine => Pyridoxamine phosphate. ATP + Pyridoxamine <=> ADP + Pyridoxamine phosphate (R02493, EC 2.7.1.35). Catalysed by pyridoxine kinase: AB663_002575.
